Benzoate degradation in Escherichia coli DEC5B
Subsystem of AGORA2 Escherichia coli DEC5B, a genome-scale metabolic model of Escherichia coli DEC5B, version 2.01. It holds 3 reactions and 2 genes.

1. 3-oxoadipyl-CoA thiolase, EC 2.3.1.174
   CoA + 3-Oxoadipyl-CoA => Acetyl-CoA + Succinyl-CoA  (cytosol)

2. 1,2-dihydrodihydroxybenzoate dehydrogenase, EC 1.3.1.25
   cis-1,2-dihydroxycyclohexa-3,5-diene-1-carboxylate + NAD+ => Catechol + CO2 + H+ + NADH  (cytosol)
   Genes: WP_000347633.1

3. benzoylformate carboxy-lyase
   Benzoylformate + H+ <=> Benzaldehyde + CO2  (cytosol)
   Genes: ECDEC5B_RS14105